A KEGG organism pathway
Organism: Mycolicibacterium gadium (Prokaryotes > Bacteria > Actinomycetota > Mycolicibacterium) (part 1 of 3)
Projected from a reference pathway through KEGG orthologs, so not all of it need apply to this organism.

## Reaction sequence 1
1. beta-D-Glucose 6-phosphate <=> D-Glucono-1,5-lactone 6-phosphate. beta-D-Glucose 6-phosphate + NADP+ <=> D-Glucono-1,5-lactone 6-phosphate + NADPH + H+ (R02736, EC 1.1.1.363, 1.1.1.49). Catalysed by glucose-6-phosphate 1-dehydrogenase: zwf_1 (MGAD_12100), zwf_2 (MGAD_27790), zwf1 (MGAD_30630). Alternatively: beta-D-Glucose 6-phosphate + NAD+ <=> D-Glucono-1,5-lactone 6-phosphate + NADH + H+ (R10907, EC 1.1.1.363). Catalysed by glucose-6-phosphate 1-dehydrogenase: zwf_1, zwf_2, zwf1.
2. D-Glucono-1,5-lactone 6-phosphate <=> 6-Phospho-D-gluconate. D-Glucono-1,5-lactone 6-phosphate + H2O <=> 6-Phospho-D-gluconate (R02035, EC 3.1.1.31). Catalysed by 6-phosphogluconolactonase: pgl (MGAD_12120).
3. 6-Phospho-D-gluconate <=> D-Ribulose 5-phosphate. 6-Phospho-D-gluconate + NADP+ <=> D-Ribulose 5-phosphate + CO2 + NADPH + H+ (R01528, EC 1.1.1.44). Catalysed by 6-phosphogluconate dehydrogenase: gnd (MGAD_07670), MGAD_30640, MGAD_42380. Alternatively: 6-Phospho-D-gluconate + NAD+ <=> D-Ribulose 5-phosphate + CO2 + NADH + H+ (R10221, EC 1.1.1.343). Catalysed by 6-phosphogluconate dehydrogenase: gnd, MGAD_30640, MGAD_42380.
4. D-Ribulose 5-phosphate <=> D-Xylulose 5-phosphate (R01529, EC 5.1.3.1). Catalysed by ribulose-phosphate 3-epimerase: rpe_1 (MGAD_12410), rpe_2 (MGAD_46500).
5. From the product of step 3: D-Ribulose 5-phosphate <=> D-Ribose 5-phosphate. D-Ribose 5-phosphate <=> D-Ribulose 5-phosphate (R01056, EC 5.3.1.6). Catalysed by ribose 5-phosphate isomerase B: rpiB (MGAD_58240).
6. D-Ribose 5-phosphate + D-Xylulose 5-phosphate <=> Sedoheptulose 7-phosphate + D-Glyceraldehyde 3-phosphate. Sedoheptulose 7-phosphate + D-Glyceraldehyde 3-phosphate <=> D-Ribose 5-phosphate + D-Xylulose 5-phosphate (R01641, EC 2.2.1.1). Catalysed by transketolase: tkt_1 (MGAD_12080), tkt_2 (MGAD_46080).
7. Sedoheptulose 7-phosphate + D-Glyceraldehyde 3-phosphate <=> D-Erythrose 4-phosphate + D-Fructose 6-phosphate (R08575, EC 2.2.1.2). Catalysed by transaldolase: tal (MGAD_12090).
8. D-Erythrose 4-phosphate + D-Xylulose 5-phosphate <=> D-Fructose 6-phosphate + D-Glyceraldehyde 3-phosphate. D-Fructose 6-phosphate + D-Glyceraldehyde 3-phosphate <=> D-Erythrose 4-phosphate + D-Xylulose 5-phosphate (R01067, EC 2.2.1.1). Catalysed by transketolase: tkt_1, tkt_2.
9. D-Fructose 6-phosphate <=> alpha-D-Glucose 6-phosphate. alpha-D-Glucose 6-phosphate <=> D-Fructose 6-phosphate (R13199, EC 5.3.1.9). Catalysed by glucose-6-phosphate isomerase: pgi (MGAD_32990).
10. alpha-D-Glucose 6-phosphate <=> beta-D-Glucose 6-phosphate (R02739, EC 5.3.1.9). Catalysed by glucose-6-phosphate isomerase: pgi.

## Reaction sequence 2 (genes listed for only part of it)
1. trans-Cinnamate <=> cis-3-(3-Carboxyethenyl)-3,5-cyclohexadiene-1,2-diol. trans-Cinnamate + Oxygen + NADH + H+ <=> cis-3-(3-Carboxyethenyl)-3,5-cyclohexadiene-1,2-diol + NAD+ (R06783, EC 1.14.12.19). Catalysed by 3-phenylpropionate/trans-cinnamate dioxygenase ferredoxin reductase component: MGAD_07960, MGAD_28190, MGAD_29050, MGAD_32430.
2. cis-3-(3-Carboxyethenyl)-3,5-cyclohexadiene-1,2-diol <=> trans-2,3-Dihydroxycinnamate. Reaction R06785. No gene is listed for this step.
3. From the substrate of step 1: trans-Cinnamate => trans-3-Hydroxycinnamate. Reaction R06781. No gene is listed for this step.
4. trans-3-Hydroxycinnamate <=> trans-2,3-Dihydroxycinnamate. trans-3-Hydroxycinnamate + Oxygen + NADH + H+ <=> trans-2,3-Dihydroxycinnamate + H2O + NAD+ (R06787, EC 1.14.13.127). Catalysed by 3-(3-hydroxy-phenyl)propionate hydroxylase: mhpA_2 (MGAD_16810), mhpA_3 (MGAD_56250).
5. trans-2,3-Dihydroxycinnamate <=> 2-Hydroxy-6-ketononatrienedioate. trans-2,3-Dihydroxycinnamate + Oxygen <=> 2-Hydroxy-6-ketononatrienedioate (R06788, EC 1.13.11.16). Catalysed by 2,3-dihydroxyphenylpropionate 1,2-dioxygenase: mhpB (MGAD_56260).
6. 2-Hydroxy-6-ketononatrienedioate <=> 2-Hydroxy-2,4-pentadienoate. 2-Hydroxy-6-ketononatrienedioate + H2O <=> 2-Hydroxy-2,4-pentadienoate + Fumarate (R06789, EC 3.7.1.14). Catalysed by 2-hydroxy-6-oxonona-2,4-dienedioate hydrolase: MGAD_31800, MGAD_56240, MGAD_57110.
7. 2-Hydroxy-2,4-pentadienoate <=> 4-Hydroxy-2-oxopentanoate. 2-Hydroxy-2,4-pentadienoate + H2O <=> 4-Hydroxy-2-oxopentanoate (R02601, EC 4.2.1.80). Catalysed by 2-keto-4-pentenoate hydratase: MGAD_32360, MGAD_37080.
8. 4-Hydroxy-2-oxopentanoate <=> Acetaldehyde. Acetaldehyde + Pyruvate <=> 4-Hydroxy-2-oxopentanoate (R00750, EC 4.1.3.39). Catalysed by 4-hydroxy 2-oxovalerate aldolase: bphI-2 (MGAD_37060).
9. Acetaldehyde <=> Acetyl-CoA. Acetaldehyde + CoA + NAD+ <=> Acetyl-CoA + NADH + H+ (R00228, EC 1.2.1.10). Catalysed by acetaldehyde dehydrogenase: mhpF (MGAD_37070).

## Reaction sequence 3
1. L-Aspartate <=> 4-Phospho-L-aspartate. ATP + L-Aspartate <=> ADP + 4-Phospho-L-aspartate (R00480, EC 2.7.2.4). Catalysed by aspartate kinase: ask (MGAD_39200).
2. 4-Phospho-L-aspartate <=> L-Aspartate 4-semialdehyde. L-Aspartate 4-semialdehyde + Orthophosphate + NADP+ <=> 4-Phospho-L-aspartate + NADPH + H+ (R02291, EC 1.2.1.11). Catalysed by aspartate-semialdehyde dehydrogenase: asd (MGAD_39190).
3. L-Aspartate 4-semialdehyde <=> L-2,4-Diaminobutanoate. L-Glutamate + L-Aspartate 4-semialdehyde <=> 2-Oxoglutarate + L-2,4-Diaminobutanoate (R06977, EC 2.6.1.76). Catalysed by diaminobutyrate-2-oxoglutarate transaminase: ectB (MGAD_30320).
4. L-2,4-Diaminobutanoate <=> N(gamma)-Acetyldiaminobutyrate. L-2,4-Diaminobutanoate + Acetyl-CoA <=> N(gamma)-Acetyldiaminobutyrate + CoA (R06978, EC 2.3.1.178). Catalysed by L-2,4-diaminobutyric acid acetyltransferase: ectA (MGAD_30310).
5. N(gamma)-Acetyldiaminobutyrate <=> Ectoine. N(gamma)-Acetyldiaminobutyrate <=> H2O + Ectoine (R06979, EC 4.2.1.108). Catalysed by L-ectoine synthase: ectC (MGAD_30330).

## Reaction sequence 4
1. Sulfate <=> Adenylyl sulfate. ATP + Sulfate <=> Diphosphate + Adenylyl sulfate (R00529, EC 2.7.7.4). Catalysed by bifunctional enzyme CysN/CysC: cysNC (MGAD_54980); sulfate adenylyltransferase subunit 2: cysD (MGAD_54970).
2. Adenylyl sulfate <=> 3'-Phosphoadenylyl sulfate. ATP + Adenylyl sulfate <=> ADP + 3'-Phosphoadenylyl sulfate (R00509, EC 2.7.1.25). Catalysed by bifunctional enzyme CysN/CysC: cysNC.
3. 3'-Phosphoadenylyl sulfate <=> Sulfite. Thioredoxin + 3'-Phosphoadenylyl sulfate <=> Thioredoxin disulfide + Sulfite + Adenosine 3',5'-bisphosphate (R02021, EC 1.8.4.8). Catalysed by phosphoadenosine phosphosulfate reductase: cysH (MGAD_01460).
4. Sulfite <=> Hydrogen sulfide. Hydrogen sulfide + 3 NADP+ + 3 H2O <=> Sulfite + 3 NADPH + 3 H+ (R00858, EC 1.8.1.2). Catalysed by sulfite reductase (NADPH) flavoprotein alpha-component: MGAD_10830, MGAD_17830. Alternatively: Hydrogen sulfide + 6 Oxidized ferredoxin + 3 H2O <=> Sulfite + 6 Reduced ferredoxin + 6 H+ (R00859, EC 1.8.7.1). Catalysed by sulfite reductase (ferredoxin): MGAD_01470.

## Reaction sequence 5
1. Nitrate <=> Nitrite. Nitrite + Acceptor + H2O <=> Nitrate + Reduced acceptor (R00798, EC 1.7.99.-). Catalysed by nitrate reductase / nitrite oxidoreductase, alpha subunit: MGAD_19380; nitrate reductase / nitrite oxidoreductase, beta subunit: narH (MGAD_19370); nitrate reductase gamma subunit: narI (MGAD_19350). Alternatively: Nitrate + Hydroquinone <=> Nitrite + Quinone + H2O (R09497, EC 1.7.5.1). Catalysed by nitrate reductase / nitrite oxidoreductase, alpha subunit: MGAD_19380; nitrate reductase / nitrite oxidoreductase, beta subunit: narH; nitrate reductase gamma subunit: narI.
2. Nitrite <=> Ammonia. Ammonia + 3 NAD+ + 2 H2O <=> Nitrite + 3 NADH + 3 H+ (R00787, EC 1.7.1.15). Catalysed by nitrite reductase (NADH) large subunit: nirB (MGAD_45870); nitrite reductase (NADH) small subunit: nirD (MGAD_45880).

## Reaction sequence 6
1. Acetyl-CoA <=> Acetyl phosphate. Acetyl-CoA + Orthophosphate <=> CoA + Acetyl phosphate (R00230, EC 2.3.1.8). Catalysed by phosphate acetyltransferase: pta (MGAD_48040).
2. Acetyl phosphate <=> Acetate. ATP + Acetate <=> ADP + Acetyl phosphate (R00315, EC 2.7.2.1). Catalysed by acetate kinase: ackA (MGAD_48050).

## Reaction sequence 7
1. Phosphoenolpyruvate + CO2 <=> Oxaloacetate. Orthophosphate + Oxaloacetate <=> H2O + Phosphoenolpyruvate + CO2 (R00345, EC 4.1.1.31). Catalysed by phosphoenolpyruvate carboxylase: ppc (MGAD_12170).
2. Oxaloacetate <=> (S)-Malate. (S)-Malate + NAD+ <=> Oxaloacetate + NADH + H+ (R00342, EC 1.1.1.37). Catalysed by malate dehydrogenase: mdh (MGAD_54190).

## Reaction sequence 8 (genes listed for only part of it)
1. CO2 + D-Ribulose 1,5-bisphosphate <=> 3-Phospho-D-glycerate. D-Ribulose 1,5-bisphosphate + CO2 + H2O <=> 2 3-Phospho-D-glycerate (R00024, EC 4.1.1.39). Catalysed by ribulose-bisphosphate carboxylase large chain: cbbL (MGAD_46110); ribulose-bisphosphate carboxylase small chain: MGAD_46120.
2. 3-Phospho-D-glycerate <=> 3-Phospho-D-glyceroyl phosphate. ATP + 3-Phospho-D-glycerate <=> ADP + 3-Phospho-D-glyceroyl phosphate (R01512, EC 2.7.2.3). Catalysed by phosphoglycerate kinase: pgk (MGAD_12200).
3. 3-Phospho-D-glyceroyl phosphate <=> D-Glyceraldehyde 3-phosphate. D-Glyceraldehyde 3-phosphate + Orthophosphate + NAD+ <=> 3-Phospho-D-glyceroyl phosphate + NADH + H+ (R01061, EC 1.2.1.12). Catalysed by glyceraldehyde 3-phosphate dehydrogenase (phosphorylating): gapA (MGAD_12210).
4. D-Glyceraldehyde 3-phosphate <=> Glycerone phosphate (R01015, EC 5.3.1.1). Catalysed by triosephosphate isomerase (TIM): tpiA (MGAD_12190).
5. D-Glyceraldehyde 3-phosphate + Glycerone phosphate <=> D-Fructose 1,6-bisphosphate. D-Fructose 1,6-bisphosphate <=> Glycerone phosphate + D-Glyceraldehyde 3-phosphate (R01068, EC 4.1.2.13). Catalysed by fructose-bisphosphate aldolase, class I: MGAD_05480, MGAD_46100; fructose-bisphosphate aldolase, class II: fbaA (MGAD_47730).
6. D-Fructose 1,6-bisphosphate <=> D-Fructose 6-phosphate. D-Fructose 1,6-bisphosphate + H2O <=> D-Fructose 6-phosphate + Orthophosphate (R00762, EC 3.1.3.11). Catalysed by fructose-1,6-bisphosphatase I / sedoheptulose-1,7-bisphosphatase: fbp (MGAD_46480); fructose-1,6-bisphosphatase II: glpX (MGAD_52350).
7. D-Fructose 6-phosphate + D-Glyceraldehyde 3-phosphate <=> D-Erythrose 4-phosphate + D-Xylulose 5-phosphate. Reaction R01067 (tkt_1, tkt_2), as in step 8 of reaction sequence 1.
8. D-Erythrose 4-phosphate + Glycerone phosphate <=> Sedoheptulose 1,7-bisphosphate. Sedoheptulose 1,7-bisphosphate <=> Glycerone phosphate + D-Erythrose 4-phosphate (R01829, EC 4.1.2.13). Catalysed by fructose-bisphosphate aldolase, class I: MGAD_05480, MGAD_46100; fructose-bisphosphate aldolase, class II: fbaA.
9. From the product of step 7: D-Erythrose 4-phosphate + D-Fructose 6-phosphate <=> Sedoheptulose 7-phosphate + D-Glyceraldehyde 3-phosphate. Reaction R08575 (tal), as in step 7 of reaction sequence 1.
10. From the product of step 8: Sedoheptulose 1,7-bisphosphate <=> Sedoheptulose 7-phosphate. Sedoheptulose 1,7-bisphosphate + H2O <=> Sedoheptulose 7-phosphate + Orthophosphate (R01845, EC 3.1.3.11, 3.1.3.37). Catalysed by fructose-1,6-bisphosphatase I / sedoheptulose-1,7-bisphosphatase: fbp.
11. Sedoheptulose 7-phosphate + D-Glyceraldehyde 3-phosphate <=> D-Ribose 5-phosphate + D-Xylulose 5-phosphate. Reaction R01641 (tkt_1, tkt_2), as in step 6 of reaction sequence 1.
12. D-Ribose 5-phosphate <=> D-Ribulose 5-phosphate. Reaction R01056 (rpiB), as in step 5 of reaction sequence 1.
13. From the product of step 11: D-Xylulose 5-phosphate <=> D-Ribulose 5-phosphate. Reaction R01529 (rpe_1, rpe_2), as in step 4 of reaction sequence 1.
14. D-Ribulose 5-phosphate <=> D-Ribulose 1,5-bisphosphate. Reaction R01523. No gene is listed for this step.

## Reaction sequence 9 (genes listed for only part of it)
1. Acetyl-CoA <=> Pyruvate. 2 Reduced ferredoxin + Acetyl-CoA + CO2 + 2 H+ <=> 2 Oxidized ferredoxin + Pyruvate + CoA (R01196, EC 1.2.7.11). Catalysed by 2-oxoglutarate/2-oxoacid ferredoxin oxidoreductase subunit alpha: MGAD_00470; 2-oxoglutarate/2-oxoacid ferredoxin oxidoreductase subunit beta: orB (MGAD_00480).
2. Pyruvate <=> Phosphoenolpyruvate. ATP + Pyruvate + H2O <=> AMP + Phosphoenolpyruvate + Orthophosphate (R00199, EC 2.7.9.2). Catalysed by pyruvate, water dikinase: ppsA_2 (MGAD_22310).
3. Phosphoenolpyruvate <=> Oxaloacetate. Reaction R00345 (ppc), as in step 1 of reaction sequence 7.
  Alternative to steps 2-3: Pyruvate <=> Oxaloacetate. ATP + Pyruvate + HCO3- <=> ADP + Orthophosphate + Oxaloacetate (R00344, EC 6.4.1.1). Catalysed by pyruvate carboxylase: pyc (MGAD_18010).
4. Oxaloacetate <=> (S)-Malate. Reaction R00342 (mdh), as in step 2 of reaction sequence 7.
5. (S)-Malate <=> Fumarate. (S)-Malate <=> Fumarate + H2O (R01082, EC 4.2.1.2). Catalysed by fumarate hydratase, class II: fumC (MGAD_52340).
6. Fumarate <=> Succinate. Quinone + Succinate <=> Hydroquinone + Fumarate (R02164, EC 1.3.5.1). Catalysed by succinate dehydrogenase flavoprotein subunit: sdhA_1 (MGAD_25970), MGAD_32200, MGAD_36390, sdhA_2 (MGAD_45800); succinate dehydrogenase iron-sulfur subunit: sdhB (MGAD_25980), MGAD_45790; succinate dehydrogenase cytochrome b subunit: sdhC (MGAD_25950); succinate dehydrogenase membrane anchor subunit: MGAD_25960.
7. Succinate <=> Succinyl-CoA. ATP + Succinate + CoA <=> ADP + Orthophosphate + Succinyl-CoA (R00405, EC 6.2.1.5). Catalysed by succinyl-CoA synthetase alpha subunit: sucD (MGAD_32910); succinyl-CoA synthetase beta subunit: sucC (MGAD_32920).
8. Succinyl-CoA <=> 2-Oxoglutarate. 2 Reduced ferredoxin + Succinyl-CoA + CO2 + 2 H+ <=> 2 Oxidized ferredoxin + 2-Oxoglutarate + CoA (R01197, EC 1.2.7.11, 1.2.7.3). Catalysed by 2-oxoglutarate/2-oxoacid ferredoxin oxidoreductase subunit alpha: MGAD_00470; 2-oxoglutarate/2-oxoacid ferredoxin oxidoreductase subunit beta: orB.
9. 2-Oxoglutarate <=> Isocitrate. Isocitrate + NADP+ <=> 2-Oxoglutarate + CO2 + NADPH + H+ (R00267, EC 1.1.1.42). Catalysed by isocitrate dehydrogenase: MGAD_26150.
10. Isocitrate <=> cis-Aconitate. Isocitrate <=> cis-Aconitate + H2O (R01900, EC 4.2.1.3). Catalysed by aconitate hydratase: acnA (MGAD_11780).
11. cis-Aconitate <=> Citrate. Citrate <=> cis-Aconitate + H2O (R01325, EC 4.2.1.3). Catalysed by aconitate hydratase: acnA.
12. Citrate <=> (3S)-Citryl-CoA. Reaction R01322. No gene is listed for this step.
13. (3S)-Citryl-CoA <=> Oxaloacetate + Acetyl-CoA. Reaction R00354. No gene is listed for this step.

## Reaction sequence 10
1. 5-Amino-6-(1-D-ribitylamino)uracil <=> 5-Amino-5-(4-hydroxybenzyl)-6-(D-ribitylimino)-5,6-dihydrouracil. 5-Amino-6-(1-D-ribitylamino)uracil + L-Tyrosine + S-Adenosyl-L-methionine <=> 5-Amino-5-(4-hydroxybenzyl)-6-(D-ribitylimino)-5,6-dihydrouracil + Iminoglycine + L-Methionine + 5'-Deoxyadenosine (R12161, EC 2.5.1.147). Catalysed by FO synthase: fbiC (MGAD_53420).
2. 5-Amino-5-(4-hydroxybenzyl)-6-(D-ribitylimino)-5,6-dihydrouracil <=> 7,8-Didemethyl-8-hydroxy-5-deazariboflavin. 5-Amino-5-(4-hydroxybenzyl)-6-(D-ribitylimino)-5,6-dihydrouracil + S-Adenosyl-L-methionine <=> 7,8-Didemethyl-8-hydroxy-5-deazariboflavin + Ammonia + L-Methionine + 5'-Deoxyadenosine (R12162, EC 4.3.1.32). Catalysed by FO synthase: fbiC.
3. New starting compound: (2S)-2-Phospholactate <=> (2S)-Lactyl-2-diphospho-5'-guanosine. (2S)-2-Phospholactate + GTP <=> (2S)-Lactyl-2-diphospho-5'-guanosine + Diphosphate (R09397, EC 2.7.7.68). Catalysed by 2-phospho-L-lactate/phosphoenolpyruvate guanylyltransferase: cofC (MGAD_18180).
4. (2S)-Lactyl-2-diphospho-5'-guanosine + 7,8-Didemethyl-8-hydroxy-5-deazariboflavin <=> Coenzyme F420-0. 7,8-Didemethyl-8-hydroxy-5-deazariboflavin + (2S)-Lactyl-2-diphospho-5'-guanosine <=> Coenzyme F420-0 + GMP (R09398, EC 2.7.8.28). Catalysed by LPPG:FO 2-phospho-L-lactate transferase: cofD (MGAD_25250).
5. Coenzyme F420-0 <=> Coenzyme F420-1. Coenzyme F420-0 + GTP + L-Glutamate <=> Coenzyme F420-1 + GDP + Orthophosphate (R09399, EC 6.3.2.31). Catalysed by dehydro coenzyme F420 reductase / coenzyme F420-0:L-glutamate ligase / coenzyme F420-1:gamma-L-glutamate ligase: fbiB (MGAD_25260).
6. Coenzyme F420-1 <=> Coenzyme F420. Coenzyme F420-1 + GTP + L-Glutamate <=> Coenzyme F420 + GDP + Orthophosphate (R09400, EC 6.3.2.34). Catalysed by dehydro coenzyme F420 reductase / coenzyme F420-0:L-glutamate ligase / coenzyme F420-1:gamma-L-glutamate ligase: fbiB.

## Reaction sequence 11
1. Phthalate <=> cis-4,5-Dihydroxycyclohexa-1(6),2-diene-1,2-dicarboxylate. Phthalate + Oxygen + NADH + H+ <=> cis-4,5-Dihydroxycyclohexa-1(6),2-diene-1,2-dicarboxylate + NAD+ (R03630, EC 1.14.12.7). Catalysed by phthalate 4,5-dioxygenase: MGAD_32490.
2. cis-4,5-Dihydroxycyclohexa-1(6),2-diene-1,2-dicarboxylate <=> 4,5-Dihydroxyphthalate. cis-4,5-Dihydroxycyclohexa-1(6),2-diene-1,2-dicarboxylate + NAD+ <=> 4,5-Dihydroxyphthalate + NADH + H+ (R05275, EC 1.3.1.64). Catalysed by phthalate 4,5-cis-dihydrodiol dehydrogenase: MGAD_31770.
3. 4,5-Dihydroxyphthalate <=> 3,4-Dihydroxybenzoate. 4,5-Dihydroxyphthalate <=> 3,4-Dihydroxybenzoate + CO2 (R01635, EC 4.1.1.55). Catalysed by 4,5-dihydroxyphthalate decarboxylase: MGAD_32420.

## Reaction sequence 12 (genes listed for only part of it)
1. Phthalate <=> Phthalate 3,4-cis-dihydrodiol. Phthalate + Oxygen + NADH + H+ <=> Phthalate 3,4-cis-dihydrodiol + NAD+ (R09227, EC 1.14.12.-). Catalysed by phthalate 3,4-dioxygenase subunit alpha: hcaE_4 (MGAD_32330); phthalate 3,4-dioxygenase subunit beta: MGAD_32320, MGAD_51230; phthalate 3,4-dioxygenase ferredoxin reductase component: MGAD_32280.
2. Phthalate 3,4-cis-dihydrodiol <=> 3,4-Dihydroxyphthalate. Phthalate 3,4-cis-dihydrodiol + NAD+ <=> 3,4-Dihydroxyphthalate + NADH + H+ (R09228, EC 1.3.1.-). Catalysed by phthalate 3,4-cis-dihydrodiol dehydrogenase: hcaB_2 (MGAD_32300).
3. 3,4-Dihydroxyphthalate <=> 3,4-Dihydroxybenzoate. Reaction R01634. No gene is listed for this step.

## Further reactions
  Acetyl-CoA <=> Malonyl-CoA. ATP + Acetyl-CoA + HCO3- <=> ADP + Orthophosphate + Malonyl-CoA (R00742, EC 6.4.1.2). Catalysed by acetyl-CoA carboxylase biotin carboxyl carrier protein: MGAD_24730; acetyl-CoA/propionyl-CoA/long-chain acyl-CoA carboxylase, biotin carboxylase, biotin carboxyl carrier protein: MGAD_25460, MGAD_57870; acetyl-CoA/propionyl-CoA carboxylase carboxyl transferase subunit: MGAD_02930.
  3-Hydroxypropionyl-CoA <=> Propenoyl-CoA. 3-Hydroxypropionyl-CoA <=> Propenoyl-CoA + H2O (R03045, EC 4.2.1.17). Catalysed by enoyl-CoA hydratase: MGAD_00760, MGAD_06680, MGAD_06770, MGAD_11810, MGAD_16080, echA17 (MGAD_18800), MGAD_19790, echA13_1 (MGAD_20570), MGAD_20790, MGAD_23940, MGAD_25710, MGAD_28410, MGAD_28430, MGAD_28990, MGAD_30000, MGAD_30010, MGAD_30930, MGAD_32770, MGAD_34380, MGAD_36600, MGAD_36850, MGAD_37340, echA21 (MGAD_40270), echA1_1 (MGAD_45500), echA2 (MGAD_48810), MGAD_50660, MGAD_50690, MGAD_51120, MGAD_52970, MGAD_56110, MGAD_56550, MGAD_57170, MGAD_57940, echA13_2 (MGAD_58740); 3-hydroxyacyl-CoA dehydrogenase / enoyl-CoA hydratase / 3-hydroxybutyryl-CoA epimerase: MGAD_35040.
  Propenoyl-CoA <=> Propanoyl-CoA. Propanoyl-CoA + NADP+ <=> Propenoyl-CoA + NADPH + H+ (R00919, EC 1.3.1.-). Catalysed by acrylyl-CoA reductase (NADPH): MGAD_23590.
  Propanoyl-CoA <=> (S)-Methylmalonyl-CoA. ATP + Propanoyl-CoA + HCO3- <=> ADP + Orthophosphate + (S)-Methylmalonyl-CoA (R01859, EC 6.4.1.3). Catalysed by propionyl-CoA carboxylase alpha subunit: MGAD_32750; propionyl-CoA carboxylase beta subunit: MGAD_25400; acetyl-CoA/propionyl-CoA/long-chain acyl-CoA carboxylase, biotin carboxylase, biotin carboxyl carrier protein: MGAD_25460, MGAD_57870; acetyl-CoA/propionyl-CoA carboxylase carboxyl transferase subunit: MGAD_02930; acyl-CoA carboxylase epsilon subunit: MGAD_25410.
  (S)-Methylmalonyl-CoA <=> (R)-Methylmalonyl-CoA. (R)-Methylmalonyl-CoA <=> (S)-Methylmalonyl-CoA (R02765, EC 5.1.99.1). Catalysed by methylmalonyl-CoA/ethylmalonyl-CoA epimerase: mce (MGAD_55570).
  (R)-Methylmalonyl-CoA <=> Succinyl-CoA (R00833, EC 5.4.99.2). Catalysed by methylmalonyl-CoA mutase: MGAD_11600, mutA (MGAD_11610); methylmalonyl-CoA mutase, N-terminal domain: MGAD_56030; methylmalonyl-CoA mutase, C-terminal domain: MGAD_56040.
  2-Methylfumaryl-CoA <=> 3-Methylfumaryl-CoA (R09283, EC 5.4.1.3). Catalysed by 2-methylfumaryl-CoA isomerase: MGAD_17330.
  Crotonoyl-CoA <=> (S)-3-Hydroxybutanoyl-CoA. (S)-3-Hydroxybutanoyl-CoA <=> Crotonoyl-CoA + H2O (R03026, EC 4.2.1.17). Catalysed by enoyl-CoA hydratase: MGAD_00760, MGAD_06680, MGAD_06770, MGAD_11810, MGAD_16080, echA17, MGAD_19790, echA13_1, MGAD_20790, MGAD_23940, MGAD_25710, MGAD_28410, MGAD_28430, MGAD_28990, MGAD_30000, MGAD_30010, MGAD_30930, MGAD_32770, MGAD_34380, MGAD_36600, MGAD_36850, MGAD_37340, echA21, echA1_1, echA2, MGAD_50660, MGAD_50690, MGAD_51120, MGAD_52970, MGAD_56110, MGAD_56550, MGAD_57170, MGAD_57940, echA13_2; 3-hydroxyacyl-CoA dehydrogenase / enoyl-CoA hydratase / 3-hydroxybutyryl-CoA epimerase: MGAD_35040.
  (S)-3-Hydroxybutanoyl-CoA <=> Acetoacetyl-CoA. (S)-3-Hydroxybutanoyl-CoA + NAD+ <=> Acetoacetyl-CoA + NADH + H+ (R01975, EC 1.1.1.35). Catalysed by 3-hydroxyacyl-CoA dehydrogenase / enoyl-CoA hydratase / 3-hydroxybutyryl-CoA epimerase: MGAD_35040.
  Acetoacetyl-CoA <=> Acetyl-CoA. 2 Acetyl-CoA <=> CoA + Acetoacetyl-CoA (R00238, EC 2.3.1.16, 2.3.1.9). Catalysed by acetyl-CoA C-acetyltransferase: MGAD_07930, MGAD_19780, MGAD_19900, MGAD_22930, MGAD_29970, MGAD_32900, MGAD_33850, MGAD_35050, MGAD_36910, fadA5 (MGAD_37270), fadA6 (MGAD_37410), MGAD_45720, MGAD_55580; acetyl-CoA acyltransferase: MGAD_19780, fadA5 (MGAD_37270), fadA6 (MGAD_37410), MGAD_13150, ltp1_1 (MGAD_30140), ltp1_2 (MGAD_31530), MGAD_52880, MGAD_56700.
  (2S)-Ethylmalonyl-CoA <=> (2R)-Ethylmalonyl-CoA (R09979, EC 5.1.99.1). Catalysed by methylmalonyl-CoA/ethylmalonyl-CoA epimerase: mce.
  Oxaloacetate + Acetyl-CoA <=> Citrate. Citrate + CoA <=> Acetyl-CoA + H2O + Oxaloacetate (R00351, EC 2.3.3.1). Catalysed by citrate synthase: gltA (MGAD_34590), citA (MGAD_34620).
  Isocitrate <=> Oxalosuccinate. Isocitrate + NADP+ <=> Oxalosuccinate + NADPH + H+ (R01899, EC 1.1.1.42). Catalysed by isocitrate dehydrogenase: MGAD_26150.
  Oxalosuccinate <=> 2-Oxoglutarate. Oxalosuccinate <=> 2-Oxoglutarate + CO2 (R00268, EC 1.1.1.42). Catalysed by isocitrate dehydrogenase: MGAD_26150.
  2-Oxoglutarate <=> L-Glutamate. L-Glutamate + NADP+ + H2O <=> 2-Oxoglutarate + Ammonia + NADPH + H+ (R00248, EC 1.4.1.13). Catalysed by glutamate synthase (NADPH) large chain: MGAD_04980, MGAD_41200; glutamate synthase (NADPH) small chain: MGAD_04990, gltD (MGAD_41190).
  5-Aminopentanoate <=> 5-Oxopentanoate. 5-Aminopentanoate + 2-Oxoglutarate <=> 5-Oxopentanoate + L-Glutamate (R02274, EC 2.6.1.48). Catalysed by 4-aminobutyrate aminotransferase / (S)-3-amino-2-methylpropionate transaminase / 5-aminovalerate transaminase: gabT (MGAD_13660).
  5-Oxopentanoate <=> Glutarate. 5-Oxopentanoate + NAD+ + H2O <=> Glutarate + NADH + H+ (R02401, EC 1.2.1.20). Catalysed by succinate-semialdehyde dehydrogenase / glutarate-semialdehyde dehydrogenase: MGAD_32980, MGAD_50850.
  (S)-2-Hydroxyglutarate <=> 2-Oxoglutarate. (S)-2-Hydroxyglutarate + Quinone <=> 2-Oxoglutarate + Hydroquinone (R12217, EC 1.1.5.13). Catalysed by (S)-2-hydroxyglutarate dehydrogenase: MGAD_09260.
  L-2-Aminoadipate 6-semialdehyde <=> L-2-Aminoadipate (R13037). Catalysed by L-aminoadipate-semialdehyde dehydrogenase: MGAD_25640.
  Glycine <=> L-Serine. 5,10-Methylenetetrahydrofolate + Glycine + H2O <=> Tetrahydrofolate + L-Serine (R00945, EC 2.1.2.1). Catalysed by glycine hydroxymethyltransferase: glyA (MGAD_29730).
  D-Glycerate <=> 2-Phospho-D-glycerate. D-Glycerate + ATP <=> 2-Phospho-D-glycerate + ADP (R08572, EC 2.7.1.165). Catalysed by glycerate 2-kinase: MGAD_17130.
  2-Phospho-D-glycerate <=> Phosphoenolpyruvate. 2-Phospho-D-glycerate <=> Phosphoenolpyruvate + H2O (R00658, EC 4.2.1.11). Catalysed by enolase 1/2/3: eno (MGAD_30990).
  2-(1,2-Epoxy-1,2-dihydrophenyl)acetyl-CoA <=> 2-Oxepin-2(3H)-ylideneacetyl-CoA (R09837, EC 5.3.3.18). Catalysed by 2-(1,2-epoxy-1,2-dihydrophenyl)acetyl-CoA isomerase: MGAD_03990, MGAD_19820, MGAD_20740, MGAD_20760, paaG_1 (MGAD_24800), MGAD_50710.
  3-Oxo-5,6-dehydrosuberyl-CoA <=> 5-Carboxy-2-pentenoyl-CoA. 3-Oxo-5,6-dehydrosuberyl-CoA + CoA <=> 5-Carboxy-2-pentenoyl-CoA + Acetyl-CoA (R09839, EC 2.3.1.223). Catalysed by 2-(1,2-epoxy-1,2-dihydrophenyl)acetyl-CoA isomerase: MGAD_03990, MGAD_19820, MGAD_20740, MGAD_20760, paaG_1, MGAD_50710.
  5-Carboxy-2-pentenoyl-CoA <=> (3S)-3-Hydroxyadipyl-CoA. 5-Carboxy-2-pentenoyl-CoA + H2O <=> (3S)-3-Hydroxyadipyl-CoA (R06942, EC 4.2.1.17). Catalysed by enoyl-CoA hydratase: MGAD_00760, MGAD_06680, MGAD_06770, MGAD_11810, MGAD_16080, echA17, MGAD_19790, echA13_1, MGAD_20790, MGAD_23940, MGAD_25710, MGAD_28410, MGAD_28430, MGAD_28990, MGAD_30000, MGAD_30010, MGAD_30930, MGAD_32770, MGAD_34380, MGAD_36600, MGAD_36850, MGAD_37340, echA21, echA1_1, echA2, MGAD_50660, MGAD_50690, MGAD_51120, MGAD_52970, MGAD_56110, MGAD_56550, MGAD_57170, MGAD_57940, echA13_2; 3-hydroxyacyl-CoA dehydrogenase / enoyl-CoA hydratase / 3-hydroxybutyryl-CoA epimerase: MGAD_35040.
  (3S)-3-Hydroxyadipyl-CoA <=> 3-Oxoadipyl-CoA. (3S)-3-Hydroxyadipyl-CoA + NAD+ <=> 3-Oxoadipyl-CoA + NADH + H+ (R06941, EC 1.1.1.157, 1.1.1.35). Catalysed by 3-hydroxybutyryl-CoA dehydrogenase: MGAD_48950; 3-hydroxyacyl-CoA dehydrogenase / enoyl-CoA hydratase / 3-hydroxybutyryl-CoA epimerase: MGAD_35040.
  3-Oxoadipyl-CoA <=> Succinyl-CoA. Succinyl-CoA + Acetyl-CoA <=> CoA + 3-Oxoadipyl-CoA (R00829, EC 2.3.1.16). Catalysed by acetyl-CoA acyltransferase: MGAD_19780, fadA5, fadA6, MGAD_13150, ltp1_1, ltp1_2, MGAD_52880, MGAD_56700.
  5,10-Methylenetetrahydromethanopterin <=> 5-Methyl-5,6,7,8-tetrahydromethanopterin. 5,10-Methylenetetrahydromethanopterin + Reduced coenzyme F420 <=> 5-Methyl-5,6,7,8-tetrahydromethanopterin + Coenzyme F420 (R04464, EC 1.5.98.2). Catalysed by 5,10-methylenetetrahydromethanopterin reductase: MGAD_45740, MGAD_56050.
  Acetate <=> Acetyl-CoA. ATP + Acetate + CoA <=> AMP + Diphosphate + Acetyl-CoA (R00235, EC 6.2.1.1). Catalysed by acetyl-CoA synthetase: acsA (MGAD_22500), MGAD_38600.
  10-Formyltetrahydrofolate <=> 5,10-Methenyltetrahydrofolate. 5,10-Methenyltetrahydrofolate + H2O <=> 10-Formyltetrahydrofolate + H+ (R01655, EC 3.5.4.9). Catalysed by methylenetetrahydrofolate dehydrogenase (NADP+) / methenyltetrahydrofolate cyclohydrolase: folD (MGAD_26210).
  5,10-Methenyltetrahydrofolate <=> 5,10-Methylenetetrahydrofolate. 5,10-Methylenetetrahydrofolate + NADP+ <=> 5,10-Methenyltetrahydrofolate + NADPH (R01220, EC 1.5.1.5). Catalysed by methylenetetrahydrofolate dehydrogenase (NADP+) / methenyltetrahydrofolate cyclohydrolase: folD.
  Benzylsuccinate <=> Benzylsuccinyl-CoA. Benzylsuccinate + Succinyl-CoA <=> Benzylsuccinyl-CoA + Succinate (R05588, EC 2.8.3.15). Catalysed by benzylsuccinate CoA-transferase BbsF subunit: MGAD_51010.
  (2R)-3-Sulfolactate <=> 3-Sulfopyruvate. (2R)-3-Sulfolactate + NAD+ <=> 3-Sulfopyruvate + NADH + H+ (R07136, EC 1.1.1.37). Catalysed by malate dehydrogenase: mdh.
  2-Hydroxycyclohexane-1-carbonyl-CoA <=> 2-Oxocyclohexane-1-carbonyl-CoA. 2-Hydroxycyclohexane-1-carbonyl-CoA + NAD+ <=> 2-Oxocyclohexane-1-carbonyl-CoA + NADH + H+ (R05582, EC 1.1.1.-). Catalysed by 2-hydroxycyclohexanecarboxyl-CoA dehydrogenase: MGAD_17480, MGAD_20530, fabG_7 (MGAD_56930), MGAD_57280.
  L-Ribulose 5-phosphate <=> D-Xylulose 5-phosphate (R05850, EC 5.1.3.4). Catalysed by L-ribulose-5-phosphate 4-epimerase: MGAD_31740.
  3-Oxopropanoate <=> Acetyl-CoA. 3-Oxopropanoate + CoA + NAD+ <=> Acetyl-CoA + CO2 + NADH + H+ (R00705, EC 1.2.1.18, 1.2.1.27). Catalysed by malonate-semialdehyde dehydrogenase (acetylating) / methylmalonate-semialdehyde dehydrogenase: mmsA_1 (MGAD_27370), mmsA_2 (MGAD_58570).
  3-Oxopropanoate <=> Acetyl-CoA. 3-Oxopropanoate + CoA + NADP+ <=> Acetyl-CoA + CO2 + NADPH + H+ (R00706, EC 1.2.1.18). Catalysed by malonate-semialdehyde dehydrogenase (acetylating) / methylmalonate-semialdehyde dehydrogenase: mmsA_1, mmsA_2.
  D-Fructose 6-phosphate <=> D-Fructose 1,6-bisphosphate. ATP + D-Fructose 6-phosphate <=> ADP + D-Fructose 1,6-bisphosphate (R00756, EC 2.7.1.11). Catalysed by 6-phosphofructokinase 2: pfkB (MGAD_22440); ATP-dependent phosphofructokinase / diphosphate-dependent phosphofructokinase: pfkA (MGAD_18490).

Name of this pathway: Microbial metabolism in diverse environments - Mycolicibacterium gadium
KEGG pathway mgad01120
Class: Pathway map
